reductive TCA cycle I in an organism or community that the file does not name
Subsystem of BF (cumbof/muODE), a genome-scale metabolic model of an organism or community that the file does not name. It holds 28 reactions and 10 genes.

1. (S)-malate:NAD+ oxidoreductase, EC 1.1.1.37
   NAD + L-Malate <-> H+ + NADH + Oxaloacetate  (cytosol)
   Genes: CR626927_1_3689
   KEGG R00342; MetaNetX MNXR101439

2. (S)-malate hydro-lyase (fumarate-forming), EC 4.2.1.2
   L-Malate <-> H2O + Fumarate  (cytosol)
   Genes: CR626927_1_3962 or CR626927_1_573
   KEGG R01082; MetaNetX MNXR99705

3. fumarate reductase, EC 1.3.5.1
   Fumarate + Menaquinol 8 -> Succinate + Menaquinone 8  (cytosol)
   Genes: CR626927_1_23

4. Succinate:CoA ligase (ADP-forming), EC 6.2.1.5
   ATP + CoA + Succinate <-> ADP + Phosphate + Succinyl-CoA  (cytosol)
   Genes: CR626927_1_2272 and CR626927_1_2273
   KEGG R00405; MetaNetX MNXR104635

5. 2-oxoglutarate synthase, EC 1.2.7.3
   CO2 + H+ + Succinyl-CoA + 2 Reducedferredoxin <-> CoA + 2-Oxoglutarate + 2 Oxidizedferredoxin  (cytosol)
   Genes: CR626927_1_4169 and CR626927_1_4170

6. pyruvate ferredoxin oxidoreductase, EC 1.2.7.1
   CO2 + H+ + Acetyl-CoA + 2 Reducedferredoxin <-> Pyruvate + CoA + 2 Oxidizedferredoxin  (cytosol)

7. fumarate reductase complex (i.e. FRD, involved in anaerobic respiration, repressed in aerobic respiration), EC 1.3.5.1
   Succinate + Ubiquinone-8 -> Fumarate + Ubiquinol-8  (cytosol)
   Genes: CR626927_1_23

8. fumarate reductase, EC 1.3.5.1
   Fumarate + 2-Demethylmenaquinol 8 -> Succinate + 2-Demethylmenaquinone 8  (cytosol)
   Genes: CR626927_1_23

9. Succinic dehydrogenase, EC 1.3.5.1
   Succinate + Ubiquinone-6 -> Fumarate + Ubiquinol-6  (cytosol)
   Genes: CR626927_1_23

10. fumarate reductase, EC 1.3.5.1
   Fumarate + Menaquinol6 -> Succinate + Menaquinone6  (cytosol)
   Genes: CR626927_1_23

11. succinate dehydrogenase (menaquinol 7:0 proton), EC 1.3.5.1
   Fumarate [cytosol] + mql7 [extracellular space] <-> Succinate [cytosol] + Menaquinone 7 [extracellular space]
   Genes: CR626927_1_23

12. succinate dehydrogenase (methylmenaquinol 7: 0proton), EC 1.3.5.1
   Fumarate [cytosol] + methymenaquinol 7 [extracellular space] -> Succinate [cytosol] + methylmenaquinone 7 [extracellular space]
   Genes: CR626927_1_23

13. citrate hydroxymutase, EC 4.2.1.3
   Citrate <-> Isocitrate  (cytosol)
   Genes: CR626927_1_3483
   KEGG R01324; MetaNetX MNXR95384

14. Isocitrate:NADP+ oxidoreductase (decarboxylating), EC 1.1.1.42
   NADP + Isocitrate -> CO2 + NADPH + 2-Oxoglutarate  (cytosol)
   Genes: CR626927_1_3482
   KEGG R00267; MetaNetX MNXR100781

15. Isocitrate:NADP+ oxidoreductase (decarboxylating), EC 1.1.1.42
   NADP + Isocitrate <-> H+ + NADPH + Oxalosuccinate  (cytosol)
   Genes: CR626927_1_3482
   KEGG R01899; MetaNetX MNXR105340

16. oxalosuccinate carboxy-lyase (2-oxoglutarate-forming), EC 1.1.1.42
   H+ + Oxalosuccinate -> CO2 + 2-Oxoglutarate  (cytosol)
   Genes: CR626927_1_3482
   KEGG R00268; MetaNetX MNXR105305

17. Isocitrate:NADP+ oxidoreductase, EC 1.1.1.42
   NADP + D-threo-Isocitric acid <-> H+ + NADPH + Oxalosuccinate  (cytosol)
   Genes: CR626927_1_3482

18. Isocitrate:NADP+ oxidoreductase, EC 1.1.1.42
   NADP + D-erythro-Isocitric acid <-> H+ + NADPH + Oxalosuccinate  (cytosol)
   Genes: CR626927_1_3482

19. isocitrate hydro-lyase (cis-aconitate-forming), EC 4.2.1.3
   Isocitrate <-> H2O + cis-Aconitate  (cytosol)
   Genes: CR626927_1_3483
   KEGG R01900; MetaNetX MNXR95387

20. citrate hydro-lyase (cis-aconitate-forming), EC 4.2.1.3
   Citrate <-> H2O + cis-Aconitate  (cytosol)
   Genes: CR626927_1_3483
   KEGG R01325; MetaNetX MNXR95386

21. isocitrate hydro-lyase (cis-aconitate-forming), EC 4.2.1.3
   D-threo-Isocitric acid <-> H2O + cis-Aconitate  (cytosol)
   Genes: CR626927_1_3483

22. isocitrate hydro-lyase (cis-aconitate-forming), EC 4.2.1.3
   D-erythro-Isocitric acid <-> H2O + cis-Aconitate  (cytosol)
   Genes: CR626927_1_3483

23. Itaconate:CoA ligase (ADP-forming), EC 6.2.1.5
   H+ + ATP + CoA + Itaconate <-> ADP + Phosphate + Itaconyl-CoA  (cytosol)
   Genes: CR626927_1_2272 and CR626927_1_2273
   KEGG R02404; MetaNetX MNXR100884

24. 3-(3,5-Diiodo-4-hydroxyphenyl)lactate:NAD+ oxidoreductase, EC 1.1.1.37
   NAD + 3-(3,5-Diiodo-4-hydroxyphenyl)lactate <-> H+ + NADH + 3,5-Diiodo-4-hydroxyphenylpyruvate  (cytosol)
   Genes: CR626927_1_3689
   KEGG R03431; MetaNetX MNXR108165

25. citrate hydroxymutase, EC 4.2.1.3
   Citrate <-> D-threo-Isocitric acid  (cytosol)
   Genes: CR626927_1_3483

26. Isocitrate:NADP+ oxidoreductase (decarboxylating), EC 1.1.1.42
   NADP + D-threo-Isocitric acid -> CO2 + NADPH + 2-Oxoglutarate  (cytosol)
   Genes: CR626927_1_3482

27. citrate hydroxymutase, EC 4.2.1.3
   Citrate <-> D-erythro-Isocitric acid  (cytosol)
   Genes: CR626927_1_3483

28. Isocitrate:NADP+ oxidoreductase (decarboxylating), EC 1.1.1.42
   NADP + D-erythro-Isocitric acid -> CO2 + NADPH + 2-Oxoglutarate  (cytosol)
   Genes: CR626927_1_3482

Genes: CR626927_1_3482, CR626927_1_3689, CR626927_1_2272, CR626927_1_2273, CR626927_1_3962, CR626927_1_573, CR626927_1_3483, CR626927_1_23, CR626927_1_4169, CR626927_1_4170